One subsystem of Lactobacillus plantarum strain K36 (Tjmoutinho/Lactobacillus), a genome-scale metabolic model of Lactiplantibacillus plantarum: 7 reactions and 4 genes.
The model file names no subsystems; reactions are grouped by the subsystem or pathway that their identifiers have in BiGG, VMH, KEGG or MetaCyc, so a group may be only a fragment of its pathway.

- H2O + N-acetyl-LL-2,6-diaminopimelate <=> Acetate + LL-2,6-Diaminopimelate in the cytosol. N6-Acetyl-LL-2,6-diaminoheptanedioate amidohydrolase (EC 3.5.1.47), encoded by 1590_._350_._peg_._2080.
- LL-2,6-Diaminopimelate <=> meso-2,6-Diaminopimelate in the cytosol. LL-2,6-Diaminoheptanedioate 2-epimerase (EC 5.1.1.7), encoded by 1590_._350_._peg_._3109.
- H+ + meso-2,6-Diaminopimelate <=> CO2 + L-Lysine in the cytosol. meso-2,6-diaminoheptanedioate carboxy-lyase (L-lysine-forming) (EC 4.1.1.20), encoded by 1590_._350_._peg_._1504.
- ATP + meso-2,6-Diaminopimelate + UDP-N-acetylmuramoyl-L-alanyl-D-glutamate => ADP + Phosphate + H+ + UDP-N-acetylmuramoyl-L-alanyl-D-gamma-glutamyl-meso-2-6-diaminopimelate in the cytosol. UDP-N-acetylmuramoyl-L-alanyl-D-glutamate:(L)-meso-2,6-diaminoheptanedioate gamma-ligase (ADP-forming) (EC 6.3.2.13), no gene assigned.
- ATP + Ala-Ala + UDP-N-acetylmuramoyl-L-alanyl-D-gamma-glutamyl-meso-2-6-diaminopimelate => ADP + Phosphate + H+ + UDP-N-acetylmuramoyl-L-alanyl-D-glutamyl-6-carboxy-L-lysyl-D-alanyl- D-alanine in the cytosol. UDP-N-acetylmuramoyl-L-alanyl-D-glutamyl-meso-2,6-diaminoheptanedioate:D-alanyl-D-alanine ligase(ADP-forming) (EC 6.3.2.10, 6.3.2.15), no gene assigned.
- L-2-Amino-6-oxopimelate => H2O + H+ + tetrahydrodipicolinate in the cytosol. rxn03012 (EC 3.5.99.-), no gene assigned.
- H2O + Acetyl-CoA + tetrahydrodipicolinate <=> CoA + L-2-Acetamido-6-oxopimelate in the cytosol. Acetyl-CoA:L-2,3,4,5-tetrahydrodipicolinate N2-acetyltransferase (EC 2.3.1.89), encoded by 1590_._350_._peg_._2081.

Genes: 1590_._350_._peg_._2081, 1590_._350_._peg_._3109, 1590_._350_._peg_._2080, 1590_._350_._peg_._1504

Subsystem: Lysine biosynthesis